Path2Models BMID000000141669: beta-Alanine metabolism
Organism: Geobacillus thermoglucosidasius (strain C56-YS93)
15 reactions and 27 genes.
The model assigns no subsystems; reactions are grouped by the KEGG pathway of their KEGG reaction, so a group may be only a fragment of its pathway. Arrows are two-way because the pipeline did not curate directions.

1. S-adenosylmethioninamine:spermidine 3-aminopropyltransferase, EC 2.5.1.16, 2.5.1.22
   H(+) + 5'-S-methyl-5'-thioadenosine + spermine(4+) <=> spermidine(3+) + S-adenosylmethioninaminium  (intracellular)
   Genes: Geoth_2040 or Geoth_3851

2. Propanoyl-CoA:(acceptor) 2,3-oxidoreductase, EC 1.3.8.7, 1.3.99.3
   H(+) + propionyl-CoA(4-) + FAD <=> H(+) + FADH2 + acryloyl-CoA(4-)  (intracellular)
   Genes: Geoth_2891

3. 3-Hydroxypropionyl-CoA hydro-lyase, EC 4.2.1.116, 4.2.1.17
   H2O + acryloyl-CoA(4-) <=> 3-hydroxypropanoyl-CoA(4-)  (intracellular)
   Genes: Geoth_1581

4. (R)-Pantoate:beta-alanine ligase (AMP-forming), EC 6.3.2.1
   H(+) + diphosphate(3-) + AMP + (R)-pantothenate <=> beta-alanine zwitterion + ATP + (R)-pantoate  (intracellular)
   Genes: Geoth_1493 or MetaCyc_GHH3_1530_MONOMER

5. beta-alanine:2-oxoglutarate aminotransferase, EC 2.6.1.19, 2.6.1.55
   3-oxopropanoate + L-glutamate <=> beta-alanine zwitterion + 2-oxoglutarate  (intracellular)
   Genes: Geoth_2290 or Geoth_2292

6. L-aspartate 1-carboxy-lyase (beta-alanine-forming), EC 4.1.1.11, 4.1.1.15
   H(+) + L-aspartate(1-) <=> CO(2) + beta-alanine zwitterion  (intracellular)
   Genes: Geoth_1494 or MetaCyc_GHH3_1531_MONOMER

7. 3-aminopropanal:NAD+ oxidoreductase, EC 1.2.1.-, 1.2.1.19, 1.2.1.3, 1.2.1.5, 1.2.1.8
   H2O + 3-ammoniopropanal + NAD(+) <=> 2 H(+) + NADH(2-) + beta-alanine zwitterion  (intracellular)
   Genes: Geoth_0268 or Geoth_0652 or Geoth_2974 or Geoth_3494

8. L-Alanine:3-oxopropanoate aminotransferase, EC 2.6.1.18
   3-oxopropanoate + L-alanine zwitterion <=> beta-alanine zwitterion + pyruvate  (intracellular)
   Genes: Geoth_2290 or Geoth_2292

9. N-Carbamoyl-beta-alanine amidohydrolase, EC 3.5.1.6
   2 H(+) + H2O + N-carbamoyl-beta-alaninate <=> CO(2) + beta-alanine zwitterion + NH4(+)  (intracellular)
   Genes: MetaCyc_GHH3_2568_MONOMER

10. 3-Oxopropanoate:NAD+ oxidoreductase (decarboxylating, CoA-acetylating), EC 1.2.1.-, 1.2.1.18, 1.2.1.27
   CoA + 3-oxopropanoate + NAD(+) <=> NADH(2-) + CO(2) + acetyl-CoA(4-)  (intracellular)
   Genes: Geoth_2327 or Geoth_2506

11. 3-Oxopropanoate:NADP+ oxidoreductase (decarboxylating, CoA-acetylating), EC 1.2.1.-, 1.2.1.18
   CO(2) + acetyl-CoA(4-) + NADPH <=> CoA + 3-oxopropanoate + NADP(+)  (intracellular)
   Genes: Geoth_2327 or Geoth_2506 or MetaCyc_GHH3_2375_MONOMER or MetaCyc_GHH3_2554_MONOMER

12. 3-hydroxypropanoate:NAD+ oxidoreductase, EC 1.1.1.59
   H(+) + NADH(2-) + 3-oxopropanoate <=> NAD(+) + 3-hydroxypropanoate  (intracellular)

13. 4-aminobutanal:NAD+ 1-oxidoreductase, EC 1.2.1.-, 1.2.1.19, 1.2.1.3
   H2O + 4-ammoniobutanal + NAD(+) <=> 2 H(+) + NADH(2-) + 4-aminobutanoate  (intracellular)
   Genes: Geoth_0268 or Geoth_0652 or Geoth_2974 or Geoth_3494

14. 5,6-Dihydrouracil:NADP+ oxidoreductase, EC 1.3.1.1, 1.3.1.2
   H(+) + uracil + NADPH <=> NADP(+) + 5,6-dihydrouracil  (intracellular)
   Genes: MetaCyc_GHH3_2464_MONOMER or MetaCyc_GHH3_2465_MONOMER or MetaCyc_GHH3_2566_MONOMER

15. 5,6-Dihydrouracil amidohydrolase, EC 3.5.2.2
   H2O + 5,6-dihydrouracil <=> H(+) + N-carbamoyl-beta-alaninate  (intracellular)
   Genes: Geoth_2517 or MetaCyc_GHH3_4076_MONOMER or MetaCyc_GHH3_4079_MONOMER or MetaCyc_GHH3_2400_MONOMER or MetaCyc_GHH3_2565_MONOMER

Genes: Geoth_2517, MetaCyc_GHH3_4076_MONOMER, MetaCyc_GHH3_4079_MONOMER, MetaCyc_GHH3_2400_MONOMER, MetaCyc_GHH3_2565_MONOMER, Geoth_0268, Geoth_0652, Geoth_2974, Geoth_3494, Geoth_2040, Geoth_3851, Geoth_2891, Geoth_1581, Geoth_2327, Geoth_2506, MetaCyc_GHH3_2375_MONOMER, MetaCyc_GHH3_2554_MONOMER, Geoth_2290, Geoth_2292, Geoth_1493, MetaCyc_GHH3_1530_MONOMER, Geoth_1494, MetaCyc_GHH3_1531_MONOMER, MetaCyc_GHH3_2568_MONOMER, MetaCyc_GHH3_2464_MONOMER, MetaCyc_GHH3_2465_MONOMER, MetaCyc_GHH3_2566_MONOMER